KBase model GCF_000023065.1: Vitamin B6 metabolism
Organism: Tolumonas auensis DSM 9187
9 reactions and 8 genes.
The model file names no subsystems; reactions are grouped by the subsystem or pathway that their identifiers have in BiGG, VMH, KEGG or MetaCyc, so a group may be only a fragment of its pathway.

1. pyridoxine 5'-phosphate synthase (rxn04070_c0), EC 2.6.99.2
   1-deoxy-D-xylulose5-phosphate + 3-Amino-2-oxopropyl phosphate → 2 H2O + Phosphate + H+ + Pyridoxine phosphate  (cytosol)
   Genes: TOLA_RS04375
   KEGG R05838

2. Pyridoxine 5-phosphate:oxygen oxidoreductase (deaminating) (rxn00209_c0), EC 1.4.3.5
   O2 + Pyridoxine phosphate → Pyridoxal phosphate + H2O2  (cytosol)
   Genes: TOLA_RS03100
   KEGG R00278

3. D-erythrose 4-phosphate:NAD+ oxidoreductase (rxn01331_c0), EC 1.2.1.72
   H2O + NAD + D-Erythrose4-phosphate → NADH + 2 H+ + 4-Phosphoerythronate  (cytosol)
   Genes: TOLA_RS13730 or TOLA_RS11935
   KEGG R01825

4. 4-phospho-D-erythronate:NAD+ 2-oxidoreductase (rxn02939_c0), EC 1.1.1.290
   NAD + 4-Phosphoerythronate ⇌ NADH + H+ + 2-Oxo-3-hydroxy-4-phosphobutanoate  (cytosol)
   Genes: TOLA_RS08010
   KEGG R04210

5. O-Phospho-4-hydroxy-L-threonine:2-oxoglutarate aminotransferase (rxn03445_c0), EC 2.6.1.52
   2-Oxoglutarate + 4-(Phosphonooxy)-threonine ⇌ L-Glutamate + 2-Oxo-3-hydroxy-4-phosphobutanoate  (cytosol)
   Genes: TOLA_RS06965
   KEGG R05085

6. Pyridoxamine-5'-phosphate:oxygen oxidoreductase (deaminating) (rxn00208_c0), EC 1.4.3.5
   H2O + O2 + Pyridoxamine phosphate → NH3 + Pyridoxal phosphate + H2O2  (cytosol)
   Genes: TOLA_RS03100
   KEGG R00277

7. NAD-dependent threonine 4-phosphate dehydrogenase (rxn03951_c0), EC 1.1.1.262
   NAD + 4-(Phosphonooxy)-threonine ⇌ NADH + H+ + 2-Amino-3-oxo-4-phosphonooxybutyrate  (cytosol)
   Genes: TOLA_RS12045
   KEGG R05681

8. O-Phospho-4-hydroxy-L-threonine phospho-lyase (adding water) (rxn03446_c0), EC 4.2.3.1
   H2O + 4-(Phosphonooxy)-threonine → Phosphate + 4-Hydroxy-L-threonine  (cytosol)
   Genes: TOLA_RS03220
   KEGG R05086

9. Pyridoxal 5-phosphate synthase (rxn05144_c0)
   L-Glutamine + Glyceraldehyde3-phosphate + D-Ribulose5-phosphate → 3 H2O + Phosphate + Pyridoxal phosphate + L-Glutamate + H+  (cytosol)